A KEGG organism pathway
Organism: Yersinia pestis D182038 (Prokaryotes > Bacteria > Enterobacteria > Yersinia)
Genes are placed on KEGG's reference pathway by orthology. The organism may not use every step.

Reaction sequence 1 (genes listed for only part of it):
1. L-Glutamate => 4-Aminobutanoate. Reaction R00261. No gene is listed for this step.
2. 4-Aminobutanoate <=> Succinate semialdehyde. 4-Aminobutanoate + 2-Oxoglutarate <=> Succinate semialdehyde + L-Glutamate (R01648, EC 2.6.1.19). Catalysed by 4-aminobutyrate aminotransferase: goaG (YPD8_2457).
3. Succinate semialdehyde => Succinate. Succinate semialdehyde + NAD+ + H2O <=> Succinate + NADH + H+ (R00713, EC 1.2.1.16). Catalysed by succinate-semialdehyde dehydrogenase / glutarate-semialdehyde dehydrogenase: YPD8_1005, gabD (YPD8_3167). Alternatively: Succinate semialdehyde + NADP+ + H2O <=> Succinate + NADPH + H+ (R00714, EC 1.2.1.16, 1.2.1.79). Catalysed by succinate-semialdehyde dehydrogenase / glutarate-semialdehyde dehydrogenase: YPD8_1005, gabD.

Further reactions:
* L-Glutamate <=> Ammonia + 2-Oxoglutarate. L-Glutamate + NADP+ + H2O <=> 2-Oxoglutarate + Ammonia + NADPH + H+ (R00248, EC 1.4.1.13, 1.4.1.4). Catalysed by glutamate dehydrogenase (NADP+): gdhA (YPD8_3496); glutamate synthase (NADPH) large chain: YPD8_3126; glutamate synthase (NADPH) small chain: gltD (YPD8_3127).
* L-Glutamine + 2-Oxoglutarate => L-Glutamate. 2 L-Glutamate + NADP+ <=> L-Glutamine + 2-Oxoglutarate + NADPH + H+ (R00114, EC 1.4.1.13). Catalysed by glutamate synthase (NADPH) large chain: YPD8_3126; glutamate synthase (NADPH) small chain: gltD.
* L-Glutamate => L-Glutamine. ATP + L-Glutamate + Ammonia <=> ADP + Orthophosphate + L-Glutamine (R00253, EC 6.3.1.2). Catalysed by glutamine synthetase: glnA (YPD8_0025).
* L-Glutamine => Ammonia + L-Glutamate. L-Glutamine + H2O <=> L-Glutamate + Ammonia (R00256, EC 3.5.1.2, 6.3.5.5). Catalysed by glutaminase: YPD8_0731, YPD8_1842; carbamoyl-phosphate synthase large subunit: carB (YPD8_0421); carbamoyl-phosphate synthase small subunit: carA (YPD8_0420).
* L-Glutamine => Carbamoyl phosphate. 2 ATP + L-Glutamine + HCO3- + H2O <=> 2 ADP + Orthophosphate + L-Glutamate + Carbamoyl phosphate (R00575, EC 6.3.5.5). Catalysed by carbamoyl-phosphate synthase large subunit: carB; carbamoyl-phosphate synthase small subunit: carA.
* L-Glutamine => D-Glucosamine 6-phosphate. L-Glutamine + D-Fructose 6-phosphate <=> L-Glutamate + D-Glucosamine 6-phosphate (R00768, EC 2.6.1.16). Catalysed by glutamine---fructose-6-phosphate transaminase (isomerizing): glmS (YPD8_3631).
* L-Glutamine => 5-Phosphoribosylamine. 5-Phosphoribosylamine + Diphosphate + L-Glutamate <=> L-Glutamine + 5-Phospho-alpha-D-ribose 1-diphosphate + H2O (R01072, EC 2.4.2.14). Catalysed by amidophosphoribosyltransferase: purF (YPD8_2513).
* (S)-1-Pyrroline-5-carboxylate <=> L-Glutamate. (S)-1-Pyrroline-5-carboxylate + NAD+ + 2 H2O <=> L-Glutamate + NADH + H+ (R00707, EC 1.2.1.88). Catalysed by RHH-type transcriptional regulator, proline utilization regulon repressor / proline dehydrogenase / delta 1-pyrroline-5-carboxylate dehydrogenase: putA2 (YPD8_1911).
* (S)-1-Pyrroline-5-carboxylate <=> L-Glutamate. (S)-1-Pyrroline-5-carboxylate + NADP+ + 2 H2O <=> L-Glutamate + NADPH + H+ (R00708, EC 1.2.1.88). Catalysed by RHH-type transcriptional regulator, proline utilization regulon repressor / proline dehydrogenase / delta 1-pyrroline-5-carboxylate dehydrogenase: putA2.
* L-Alanine <=> Pyruvate. L-Alanine + 2-Oxoglutarate <=> Pyruvate + L-Glutamate (R00258, EC 2.6.1.2). Catalysed by alanine-synthesizing transaminase: aat (YPD8_2149).
* L-Aspartate <=> Oxaloacetate. L-Aspartate + 2-Oxoglutarate <=> Oxaloacetate + L-Glutamate (R00355, EC 2.6.1.1). Catalysed by aspartate aminotransferase: aspC (YPD8_0895).
* L-Aspartate => Oxaloacetate. L-Aspartate + H2O + Oxygen <=> Oxaloacetate + Ammonia + Hydrogen peroxide (R00357, EC 1.4.3.16). Catalysed by L-aspartate oxidase: nadB (YPD8_2370).
* L-Aspartate => L-Asparagine. ATP + L-Aspartate + Ammonia <=> AMP + Diphosphate + L-Asparagine (R00483, EC 6.3.1.1). Catalysed by aspartate--ammonia ligase: asnA (YPD8_0003).
* L-Asparagine => L-Aspartate. L-Asparagine + H2O <=> L-Aspartate + Ammonia (R00485, EC 3.5.1.1). Catalysed by L-asparaginase: ansB (YPD8_0916), ansA (YPD8_1649).
* L-Aspartate => Fumarate. L-Aspartate <=> Fumarate + Ammonia (R00490, EC 4.3.1.1). Catalysed by aspartate ammonia-lyase: aspA (YPD8_0304).
* L-Aspartate <=> L-Asparagine. ATP + L-Aspartate + L-Glutamine + H2O <=> AMP + Diphosphate + L-Asparagine + L-Glutamate (R00578, EC 6.3.5.4). Catalysed by asparagine synthase (glutamine-hydrolysing): asnB (YPD8_2294).
* L-Aspartate => N6-(1,2-Dicarboxyethyl)-AMP. GTP + IMP + L-Aspartate <=> GDP + Orthophosphate + N6-(1,2-Dicarboxyethyl)-AMP (R01135, EC 6.3.4.4). Catalysed by adenylosuccinate synthase: purA (YPD8_0331).
* N6-(1,2-Dicarboxyethyl)-AMP => Fumarate. N6-(1,2-Dicarboxyethyl)-AMP <=> Fumarate + AMP (R01083, EC 4.3.2.2). Catalysed by adenylosuccinate lyase: YPD8_2095.
* L-Aspartate => N-Carbamoyl-L-aspartate. Carbamoyl phosphate + L-Aspartate <=> Orthophosphate + N-Carbamoyl-L-aspartate (R01397, EC 2.1.3.2). Catalysed by aspartate carbamoyltransferase catalytic subunit: pyrB (YPD8_3153); aspartate carbamoyltransferase regulatory subunit: pyrI (YPD8_3154).
* L-Aspartate => N-(L-Arginino)succinate. ATP + L-Citrulline + L-Aspartate <=> AMP + Diphosphate + N-(L-Arginino)succinate (R01954, EC 6.3.4.5). Catalysed by argininosuccinate synthase: argG (YPD8_1548).
* N-(L-Arginino)succinate => Fumarate. N-(L-Arginino)succinate <=> Fumarate + L-Arginine (R01086, EC 4.3.2.1). Catalysed by argininosuccinate lyase: argH (YPD8_3459).

This pathway is Alanine, aspartate and glutamate metabolism - Yersinia pestis D182038.
KEGG pathway ypx00250
Class: Metabolism > Amino acid metabolism
